Sulfur metabolism in an organism or community that the file does not name
Subsystem of Model Exported from COBRA Toolbox (emilpaulitz/PCM), a genome-scale metabolic model of an organism or community that the file does not name. It holds 10 reactions and 5 genes.

1. sulfite:oxygen oxidoreductase, EC 1.8.3.1
   H2O, water + O2, oxygen + Sulfite + 0.447799 prot_standard => Hydrogen peroxide + Sulfate  (chloroplast)
   Note: Imported from aragem model, gpr from Uniprot

2. O3-acetyl-L-serine:hydrogen-sulfide 2-amino-2-carboxyethyltransferase;, EC 2.5.1.47
   O-Acetyl-L-serine + Hydrosulfide + 0.0413889 prot_G00532 => Acetate + Cysteine  (chloroplast)
   Genes: ATTsu_0_2G42890

3. 3'-phospho-5'-adenylyl sulfate 3'-phosphohydrolase, EC 3.1.3.7
   H2O, water + 3'-Phosphoadenylyl sulfate + 0.447799 prot_standard => Orthophosphate + 4 H+, proton + Adenosine 5-phosphosulfate  (chloroplast)
   Note: Imported from aragem model, gpr from Uniprot

4. ATP:adenylylsulfate 3'-phosphotransferase, EC 2.7.1.25
   Adenosine 5-triphosphate + 3 H+, proton + Adenosine 5-phosphosulfate + 0.165483 prot_Q43295 => Adenosine 5-diphosphate + 3'-Phosphoadenylyl sulfate  (chloroplast)
   Genes: At2g14750
   Note: Imported from aragem model, gpr from Uniprot

5. ATP:adenylylsulfate 3'-phosphotransferase, EC 2.7.1.25
   Adenosine 5-triphosphate + 3 H+, proton + Adenosine 5-phosphosulfate + 0.17765 prot_O49196 => Adenosine 5-diphosphate + 3'-Phosphoadenylyl sulfate  (chloroplast)
   Genes: At4g39940
   Note: Imported from aragem model, gpr from Uniprot

6. ATP:adenylylsulfate 3'-phosphotransferase, EC 2.7.1.25
   Adenosine 5-triphosphate + 3 H+, proton + Adenosine 5-phosphosulfate + 0.18925 prot_Q84JF0 => Adenosine 5-diphosphate + 3'-Phosphoadenylyl sulfate  (chloroplast)
   Genes: At5g67520
   Note: Imported from aragem model, gpr from Uniprot

7. O4-succinyl-L-homoserine:hydrogen sulfide S-(3-amino-3-carboxypropyl)transferase;, EC 2.5.1.48
   H+, proton + O-Succinyl-L-homoserine + Hydrosulfide + 0.447799 prot_standard => Succinate + Homocysteine  (chloroplast)
   Note: Imported from aragem model, gpr from Uniprot

8. succinyl-CoA:L-homoserine O-succinyltransferase, EC 2.3.1.46
   H+, proton + Succinyl-CoA + Homoserine + 0.447799 prot_standard => O-Succinyl-L-homoserine + CoA  (chloroplast)

9. succinyl-CoA:L-homoserine O-succinyltransferase (reversible), EC 2.3.1.46
   O-Succinyl-L-homoserine + CoA + 0.447799 prot_standard => H+, proton + Succinyl-CoA + Homoserine  (chloroplast)

10. adenylylsulfate sulfohydrolase, EC 3.6.2.1
   H2O, water + Adenosine 5-phosphosulfate + 0.0915814 prot_Q8GUN2 => Adenosine 5-monophosphate + 2 H+, proton + Sulfate  (chloroplast)
   Genes: At3g56490
   Note: Imported from aragem model, gpr from Uniprot